De Novo Triacylglycerol Biosynthesis TG(14:1(9Z)/20:3(5Z,8Z,11Z)/22:2(13Z,16Z)) (SMP0073395, PW074411)

Organism: Bos taurus
Category: Metabolic

Summary:
A triglyceride (TG, triacylglycerol, TAG, or triacylglyceride) is an ester derived from glycerol and three fatty acids. Triglycerides are the main constituents of body fat in humans and other animals, as well as vegetable fat. They are also present in the blood to enable the bidirectional transference of adipose fat and blood glucose from the liver, and are a major component of human skin oils (Wikipedia). De novo biosynthesis of triglycerides is also known as the phosphatidic acid pathway, and it is mainly associated with the liver and adipose tissue. All membrane-localized enzymes are coloured dark green in the image. First, dihydroxyacetone phosphate (or glycerone phosphate) from glycolysis is used by the cytosolic enzyme glycerol-3-phosphate dehydrogenase [NAD(+)] to synthesize sn-glycerol 3-phosphate. Second, the mitochondrial outer membrane enzyme glycerol-3-phosphate acyltransferase esterifies an acyl-group to the sn-1 position of sn-glycerol 3-phosphate to form 1-acyl-sn-glycerol 3-phosphate (lysophosphatidic acid or LPA). The next three steps are localized to the endoplasmic reticulum membrane. The enzyme 1-acyl-sn-glycerol-3-phosphate acyltransferase converts LPA into phosphatidic acid (1,2-diacyl-sn-glycerol 3-phosphate) by esterifying an acyl-group to the sn-2 position of the glycerol backbone. Next, magnesium-dependent phosphatidate phosphatase catalyzes the conversion of phosphatidic acid into diacylglycerol. Last, the enzyme diacylglycerol O-acyltransferase synthesizes triacylglycerol from diacylglycerol and a fatty acyl-CoA.

Proteins:
Glycerol-3-phosphate dehydrogenase [NAD(+)], cytoplasmic (GPD1, Q5EA88); Dihydroxyacetone phosphate acyltransferase (GNPAT, A4IF87); Lipin 1 (LPIN1, E1BPE8); Diacylglycerol O-acyltransferase 1 (DGAT1, Q8MK44); 1-acyl-sn-glycerol-3-phosphate acyltransferase alpha (AGPAT1, Q95JH2)

Metabolites:
Coenzyme A; DG(14:1(9Z)/20:3(5Z,8Z,11Z)/0:0); Dihydroxyacetone phosphate; Docosadienoyl-CoA; Glycerol 3-phosphate; Hydrogen Ion; LPA(14:1(9Z)/0:0); Meadoyl-CoA; Myristoleoyl-CoA; NAD; NADH; PA(14:1(9Z)/20:3(5Z,8Z,11Z)); Phosphate; TG(14:1(9Z)/20:3(5Z,8Z,11Z)/22:2(13Z,16Z)); Water

Steps:
1. NADH + Dihydroxyacetone phosphate + Hydrogen Ion => NAD + Glycerol 3-phosphate; catalyst: Glycerol-3-phosphate dehydrogenase [NAD(+)], cytoplasmic (GPD1)
2. Myristoleoyl-CoA + Glycerol 3-phosphate => Coenzyme A + LPA(14:1(9Z)/0:0); catalyst: Dihydroxyacetone phosphate acyltransferase (GNPAT)
3. Transport: LPA(14:1(9Z)/0:0) [Mitochondrial Outer Membrane] => LPA(14:1(9Z)/0:0) [Endoplasmic Reticulum Membrane]
4. Meadoyl-CoA + LPA(14:1(9Z)/0:0) => Coenzyme A + PA(14:1(9Z)/20:3(5Z,8Z,11Z)); catalyst: 1-acyl-sn-glycerol-3-phosphate acyltransferase alpha (AGPAT1)
5. Water + PA(14:1(9Z)/20:3(5Z,8Z,11Z)) => DG(14:1(9Z)/20:3(5Z,8Z,11Z)/0:0) + Phosphate; catalyst: Lipin 1 (LPIN1)
6. DG(14:1(9Z)/20:3(5Z,8Z,11Z)/0:0) + Docosadienoyl-CoA => Coenzyme A + TG(14:1(9Z)/20:3(5Z,8Z,11Z)/22:2(13Z,16Z)); catalyst: Diacylglycerol O-acyltransferase 1 (DGAT1)

Linked pathways:
Glycolysis via Dihydroxyacetone phosphate